Exchange in an organism or community that the file does not name
Subsystem of target_model_Cluster25_nrps_ladderane_arylpolyene (kaist-sbml/gem), a genome-scale metabolic model of an organism or community that the file does not name. It holds 205 reactions.

reaction | equation | compartment | EC | gene rule | PMID
Biomass_SCO: S. coelicolor biomass objective function - with 75.7 GAM estimate | 0.013699 Spermidine + 0.25085 L-Glutamate + 0.042326 dTTP + 0.13521 L-Phenylalanine + 0.00481 Thiamine diphosphate + 0.003933 Triacylglycerol (triante-isopentadecanoyl, ante-iso-C15:0) + 0.008349 Biotin + 0.08069 L-Cysteine + 0.22152 L-Valine + 0.003997 phosphatidylethanolamine (dihexadecanoyl, n-C16:0) + 0.002273 Triacylglycerol (triisopentadecanoyl, iso-C15:0) + 0.008287 Pyridoxal 5'-phosphate + 0.000796 Triacylglycerol (triisotetradecanoyl, iso-C14:0) + 0.26691 L-Threonine + 0.21339 L-Serine + 5.9e-05 phosphatidylinositol (diisotetradecanoyl, iso-C14:0) + 0.13981 L-Leucine + 0.000451 cardiolipin (isotetraheptadecanoyl, iso-C17:0) + 0.004126 Sulfate + 1.7e-05 phosphatidylinositol (dipentadecanoyl, n-C15:0) + 9.8e-05 cardiolipin (tetratetradecanoyl, n-C14:0) + 0.00031 phosphatidylinositol (dihexadecanoyl, n-C16:0) + 0.000314 1,2-diisoheptadecanoyl-sn-glycerol 3-phosphate + 71.6244 H2O + 0.000674 Cu2+ + 0.18569 potassium + 0.55317 Glycine + 0.003614 Triacylglycerol (triante-isoheptadecanoyl, ante-iso-C17:0) + 0.0708 L-Lysine + 0.1418 L-Glutamine + 0.004309 10-Formyltetrahydrofolate + 0.00266 Coenzyme A + 0.60978 L-Alanine + 0.087643 Trehalose + 0.000735 1,2-diante-isopentadecanoyl-sn-glycerol 3-phosphate + 0.000218 phosphatidylethanolamine (dipentadecanoyl, n-C15:0) + 0.001068 Triacylglycerol (trihexadec-9-enoyl, n-C16:1) + 0.000307 nickel + 0.003536 glycerol teichoic acid (n=25), unlinked, glucose substituted + 0.004614 Triacylglycerol (triisohexadecanoyl, iso-C16:0) + 0.022527 Putrescine + 0.000149 1,2-diisotetradecanoyl-sn-glycerol 3-phosphate + 0.18599 L-Aspartate + 0.003062 Nicotinamide adenine dinucleotide - reduced + 0.003536 glycerol teichoic acid (n=25), unlinked, D-ala substituted + 0.000658 Mn2+ + 0.030136 two disacharide linked murein units, tetrapeptide corsslinked tetrapeptide (A2pm->D-ala) (middle of chain) + 0.002184 phosphatidylethanolamine (diisopentadecanoyl, iso-C15:0) + 0.019494 1,5-Diaminopentane + 0.001238 cardiolipin (isotetrahexadecanoyl, iso-C16:0) + 0.000169 phosphatidylinositol (diisopentadecanoyl, iso-C15:0) + 0.00235 molybdopterin guanine dinucleotide + 0.003066 Nicotinamide adenine dinucleotide + 0.042326 dCTP + 2.4e-05 Co2+ + 0.00061 cardiolipin (isotetrapentadecanoyl, iso-C15:0) + 0.006388 Fe2+ + 0.17554 UTP + 0.001682 Triacylglycerol (triisoheptadecanoyl, iso-C17:0) + 0.002427 Heme O + 8e-05 phosphatidylinositol (dihexadec-9enoyl, n-C16:1) + 0.003778 phosphatidylethanolamine (diante-isopentadecanoyl, ante-iso-C15:0) + 0.000364 Triacylglycerol (tritetradecanoyl, n-C14:0) + 0.18343 L-Asparagine + 0.012379 Ammonium + 0.00097 cardiolipin (ante-isotetraheptadecanoyl, ante-iso-C17:0) + 2.7e-05 phosphatidylinositol (ditetradecanoyl, n-C14:0) + 0.00416 Triacylglycerol (trihexadecanoyl, n-C16:0) + 0.000676 1,2-diante-isoheptadecanoyl-sn-glycerol 3-phosphate + 0.005849 [4Fe-4S] iron-sulfur cluster + 0.001055 cardiolipin (ante-isotetrapentadecanoyl, ante-iso-C15:0) + 6.1e-05 cardiolipin (tetrapentadecanoyl, n-C15:0) + 0.00274 Nicotinamide adenine dinucleotide phosphate - reduced + 0.12059 L-Methionine + 0.000227 Triacylglycerol (tripentadecanoyl, n-C15:0) + 0.010787 lipoate (protein bound) + 0.007428 Fe3+ + 0.001026 phosphatidylethanolamine (dihexadec-9enoyl, n-C16:1) + 0.003472 phosphatidylethanolamine (diante-isoheptadecanoyl, ante-iso-C17:0) + 0.000293 phosphatidylinositol (diante-isopentadecanoyl, ante-iso-C15:0) + 0.000863 1,2-diisohexadecanoyl-sn-glycerol 3-phosphate + 0.000287 cardiolipin (tetrahexadec-9-enoyl, n-C16:1) + 0.000125 phosphatidylinositol (diisoheptadecanoyl, iso-C17:0) + 0.000425 1,2-diisopentadecanoyl-sn-glycerol 3-phosphate + 0.004952 Calcium + 0.06539 L-Tyrosine + 0.002744 Nicotinamide adenine dinucleotide phosphate + 0.016297 dGTP + 0.000213 cardiolipin (isotetratetradecanoyl, iso-C14:0) + 0.003536 glycerol teichoic acid (n=25), unlinked, unsubstituted + 0.004185 mycothiol (reduced) + 0.001616 phosphatidylethanolamine (diisoheptadecanoyl, iso-C17:0) + 0.002198 Undecaprenyl diphosphate + 0.001286 Adenosylcobalamin + 0.005085 S-Adenosyl-L-methionine + 0.000764 phosphatidylethanolamine (diisotetradecanoyl, iso-C14:0) + 0.0002 1,2-dihexadec-9-enoyl-sn-glycerol 3-phosphate + 0.005397 Riboflavin + 0.000778 1,2-dihexadecanoyl-sn-glycerol 3-phosphate + 0.166453 UDPgalactose + 0.002236 Siroheme + 0.001282 bis-molybdopterin guanine dinucleotide + 0.02984 two linked disacharide tetrapeptide murein units (uncrosslinked, middle of chain) + 7e-06 Molybdate + 0.00258 Menaquinol 9 + 0.37332 L-Proline + 0.002387 Heme A + 6.8e-05 1,2-ditetradecanoyl-sn-glycerol 3-phosphate + 0.083227 UDP-N-acetyl-D-glucosamine + 75.8105 ATP + 0.000269 phosphatidylinositol (diante-isoheptadecanoyl, ante-iso-C17:0) + 0.003306 Protoheme + 0.004581 5,6,7,8-Tetrahydrofolate + 0.009842 Spermine + 0.008253 magnesium + 0.016297 dATP + 0.001116 cardiolipin (tetrahexadecanoyl, n-C16:0) + 4.2e-05 1,2-dipentadecanoyl-sn-glycerol 3-phosphate + 0.10195 L-Arginine + 0.00446 5,10-Methylenetetrahydrofolate + 0.004431 5-Methyltetrahydrofolate + 0.000349 phosphatidylethanolamine (ditetradecanoyl, n-C14:0) + 0.24831 L-Isoleucine + 0.004952 Chloride + 0.000344 phosphatidylinositol (diisohexadecanoyl, iso-C16:0) + 0.03275 L-Tryptophan + 0.13226 CTP + 0.000324 Zinc + 0.002592 Flavin adenine dinucleotide oxidized + 0.07991 L-Histidine + 0.011698 [2Fe-2S] iron-sulfur cluster + 0.10035 GTP + 0.154187 Glycogen + 0.004433 phosphatidylethanolamine (diisohexadecanoyl, iso-C16:0) → 0.635847 Diphosphate + 0.24968 UDP + 75.7 Phosphate + 76.5855 H+ + 75.7 ADP | cytoplasm | - | - | -
DM_4CRSOL: Sink needed to allow p-Cresol to leave system | p-Cresol + p-Cresol → | cytoplasm | - | - | -
DM_5DRIB: Sink needed to allow 5'-deoxyribose to leave system | 5'-deoxyribose + 5'-deoxyribose → | cytoplasm | - | - | -
DM_AMOB: Sink needed to allow S-Adenosyl-4-methylthio-2-oxobutanoate to leave system | S-Adenosyl-4-methylthio-2-oxobutanoate + S-Adenosyl-4-methylthio-2-oxobutanoate → | cytoplasm | - | - | -
DM_DALUA: Sink needed to allow dialuric acid to leave system | Dialuric acid + Dialuric acid → | cytoplasm | - | - | -
EX_14glucan(e): 1,4-alpha-D-glucan exchange | 1,4-alpha-D-glucan + 1,4-alpha-D-glucan → | extracellular | - | - | -
EX_15dap(e): 1,5-Diaminopentane exchange | 1,5-Diaminopentane + 1,5-Diaminopentane → | extracellular | - | - | -
EX_1Dgali(e): 1-alpha-D-Galactosyl-myo-inositol exchange | 1-alpha-D-Galactosyl-myo-inositol + 1-alpha-D-Galactosyl-myo-inositol → | extracellular | - | - | -
EX_23camp(e): 2',3'-Cyclic AMP exchange | 2',3'-Cyclic AMP + 2',3'-Cyclic AMP → | extracellular | - | - | -
EX_23ccmp(e): 2',3'-Cyclic CMP exchange | 2',3'-Cyclic CMP + 2',3'-Cyclic CMP → | extracellular | - | - | -
EX_23cgmp(e): 2',3'-Cyclic GMP exchange | 2',3'-Cyclic GMP + 2',3'-Cyclic GMP → | extracellular | - | - | -
EX_23cump(e): 2',3'-Cyclic UMP exchange | 2',3'-Cyclic UMP + 2',3'-Cyclic UMP → | extracellular | - | - | -
EX_26dap-M(e): meso-2,6-Diaminoheptanedioate exchange | meso-2,6-Diaminoheptanedioate + meso-2,6-Diaminoheptanedioate → | extracellular | - | - | -
EX_2ddglcn(e): 2-Dehydro-3-deoxy-D-gluconate exchange | 2-Dehydro-3-deoxy-D-gluconate + 2-Dehydro-3-deoxy-D-gluconate → | extracellular | - | - | -
EX_3amp(e): 3'-AMP exchange | 3'-AMP + 3'-AMP → | extracellular | - | - | -
EX_3cmp(e): 3'-cmp exchange | 3'-cmp + 3'-cmp → | extracellular | - | - | -
EX_3gmp(e): 3'-GMP exchange | 3'-GMP + 3'-GMP → | extracellular | - | - | -
EX_3ump(e): 3'-UMP exchange | 3'-UMP + 3'-UMP → | extracellular | - | - | -
EX_4abut(e): 4-Aminobutanoate exchange | 4-Aminobutanoate + 4-Aminobutanoate → | extracellular | - | - | -
EX_5dglcn(e): 5-Dehydro-D-gluconate exchange | 5-Dehydro-D-gluconate + 5-Dehydro-D-gluconate → | extracellular | - | - | -
EX_5mtr(e): 5-Methylthio-D-ribose exchange | 5-Methylthio-D-ribose + 5-Methylthio-D-ribose → | extracellular | - | - | -
EX_abt-D(e): D-arabinitol transport via ABC system | D-Arabinitol + D-Arabinitol → | extracellular | - | - | -
EX_ac(e): Acetate exchange | Acetate + Acetate → | extracellular | - | - | -
EX_acald(e): Acetaldehyde exchange | Acetaldehyde + Acetaldehyde → | extracellular | - | - | -
EX_acgam(e): N-Acetyl-D-glucosamine exchange | N-Acetyl-D-glucosamine + N-Acetyl-D-glucosamine → | extracellular | - | - | -
EX_acser(e): O-Acetyl-L-serine exchange | O-Acetyl-L-serine + O-Acetyl-L-serine → | extracellular | - | - | -
EX_ade(e): Adenine exchange | Adenine + Adenine → | extracellular | - | - | -
EX_adn(e): Adenosine exchange | Adenosine + Adenosine → | extracellular | - | - | -
EX_agm(e): Agmatine exchange | Agmatine + Agmatine → | extracellular | - | - | -
EX_akg(e): 2-Oxoglutarate exchange | 2-Oxoglutarate + 2-Oxoglutarate → | extracellular | - | - | -
EX_alaala(e): D-Alanyl-D-alanine exchange | D-Alanyl-D-alanine + D-Alanyl-D-alanine → | extracellular | - | - | -
EX_ala-B(e): beta-Alanine exchange | beta-Alanine + beta-Alanine → | extracellular | - | - | -
EX_ala-D(e): D-Alanine exchange | D-Alanine + D-Alanine → | extracellular | - | - | -
EX_ala-L(e): L-Alanine exchange | L-Alanine + L-Alanine → | extracellular | - | - | -
EX_alltn(e): Allantoin exchange | Allantoin + Allantoin → | extracellular | - | - | -
EX_amp(e): AMP exchange | AMP + AMP → | extracellular | - | - | -
EX_arab-L(e): L-Arabinose exchange | L-Arabinose + L-Arabinose → | extracellular | - | - | -
EX_arg-L(e): L-Arginine exchange | L-Arginine + L-Arginine → | extracellular | - | - | -
EX_asn-L(e): L-Asparagine exchange | L-Asparagine + L-Asparagine → | extracellular | - | - | -
EX_aso3(e): arsenite exchange | arsenite + arsenite → | extracellular | - | - | -
EX_asp-L(e): L-Aspartate exchange | L-Aspartate + L-Aspartate → | extracellular | - | - | -
EX_bhb(e): (R)-3-Hydroxybutanoate exchange | (R)-3-Hydroxybutanoate + (R)-3-Hydroxybutanoate → | extracellular | - | - | -
EX_btn(e): Biotin exchange | Biotin + Biotin → | extracellular | - | - | -
EX_ca2(e): Calcium exchange | Calcium + Calcium ⇌ | extracellular | - | - | -
EX_cbi(e): Cobinamide exchange | Cobinamide + Cobinamide → | extracellular | - | - | -
EX_cbl1(e): Cob(I)alamin exchange | Cob(I)alamin + Cob(I)alamin → | extracellular | - | - | -
EX_cd2(e): Cadmium exchange | Cadmium + Cadmium → | extracellular | - | - | -
EX_CDA(e): calcium-dependent antibiotics 2b exchange | calcium-dependent antibiotics 2b + calcium-dependent antibiotics 2b → | extracellular | - | - | -
EX_celb(e): cellobiose exchange | Cellobiose + Cellobiose → | extracellular | - | - | -
EX_chol(e): Choline exchange | Choline + Choline → | extracellular | - | - | -
EX_chtbs(e): chitobiose exchange | N,N'-diacetylchitobiose + N,N'-diacetylchitobiose → | extracellular | - | - | -
EX_cit(e): Citrate exchange | Citrate + Citrate → | extracellular | - | - | -
EX_cl(e): Chloride exchange | Chloride + Chloride ⇌ | extracellular | - | - | -
EX_cmp(e): CMP exchange | CMP + CMP → | extracellular | - | - | -
EX_co2(e): CO2 exchange | CO2 + CO2 ⇌ | extracellular | - | - | -
EX_cobalt2(e): Co2+ exchange | Co2+ + Co2+ ⇌ | extracellular | - | - | -
EX_coelichelin(e): coelichelin exchange | Coelichelin (unloaded) + Coelichelin (unloaded) → | extracellular | - | - | -
EX_csn(e): Cytosine exchange | Cytosine + Cytosine → | extracellular | - | - | -
EX_cu(e): Cu+ exchange | Cu+ + Cu+ → | extracellular | - | - | -
EX_cu2(e): Cu2+ exchange | Cu2+ + Cu2+ ⇌ | extracellular | - | - | -
EX_cys-L(e): L-Cysteine exchange | L-Cysteine + L-Cysteine → | extracellular | - | - | -
EX_cytd(e): Cytidine exchange | Cytidine + Cytidine → | extracellular | - | - | -
EX_dad-2(e): Deoxyadenosine exchange | Deoxyadenosine + Deoxyadenosine → | extracellular | - | - | -
EX_damp(e): dAMP exchange | dAMP + dAMP → | extracellular | - | - | -
EX_dcmp(e): dCMP exchange | dCMP + dCMP → | extracellular | - | - | -
EX_dcyt(e): Deoxycytidine exchange | Deoxycytidine + Deoxycytidine → | extracellular | - | - | -
EX_desferrioxamB(e): desferrioxamine B exchange | Ferrioxamine B (unloaded) + Ferrioxamine B (unloaded) → | extracellular | - | - | -
EX_desferrioxamE(e): desferrioxamine E exchange | Ferrioxamine E (unloaded) + Ferrioxamine E (unloaded) → | extracellular | - | - | -
EX_dgmp(e): dGMP exchange | dGMP + dGMP → | extracellular | - | - | -
EX_dgsn(e): Deoxyguanosine exchange | Deoxyguanosine + Deoxyguanosine → | extracellular | - | - | -
EX_dha(e): Dihydroxyacetone exchange | Dihydroxyacetone + Dihydroxyacetone → | extracellular | - | - | -
EX_dimp(e): dIMP exchange | dIMP + dIMP → | extracellular | - | - | -
EX_din(e): Deoxyinosine exchange | Deoxyinosine + Deoxyinosine → | extracellular | - | - | -
EX_drib(e): Deoxyribose exchange | Deoxyribose + Deoxyribose → | extracellular | - | - | -
EX_dtmp(e): dTMP exchange | dTMP + dTMP → | extracellular | - | - | -
EX_dump(e): dUMP exchange | dUMP + dUMP → | extracellular | - | - | -
EX_duri(e): Deoxyuridine exchange | Deoxyuridine + Deoxyuridine → | extracellular | - | - | -
EX_epm(e): epimelibiose exchange | Epimelibiose + Epimelibiose → | extracellular | - | - | -
EX_etha(e): Ethanolamine exchange | Ethanolamine + Ethanolamine → | extracellular | - | - | -
EX_etoh(e): Ethanol exchange | Ethanol + Ethanol → | extracellular | - | - | -
EX_fald(e): Formaldehyde exchange | Formaldehyde + Formaldehyde → | extracellular | - | - | -
EX_fe2(e): Fe2+ exchange | Fe2+ + Fe2+ ⇌ | extracellular | - | - | -
EX_fe3(e): Fe3+ exchange | Fe3+ + Fe3+ ⇌ | extracellular | - | - | -
EX_ferricoelichelin(e): ferricoelichelin exchange | Ferricoelichelin + Ferricoelichelin → | extracellular | - | - | -
EX_ferrioxamB(e): ferrioxamine B exchange | Ferrioxamine B + Ferrioxamine B → | extracellular | - | - | -
EX_ferrioxamE(e): ferrioxamine E exchange | Ferrioxamine E + Ferrioxamine E → | extracellular | - | - | -
EX_for(e): Formate exchange | Formate + Formate → | extracellular | - | - | -
EX_fru(e): D-Fructose exchange | D-Fructose + D-Fructose → | extracellular | - | - | -
EX_fum(e): Fumarate exchange | Fumarate + Fumarate → | extracellular | - | - | -
EX_g3pc(e): sn-Glycero-3-phosphocholine exchange | sn-Glycero-3-phosphocholine + sn-Glycero-3-phosphocholine → | extracellular | - | - | -
EX_g3pe(e): sn-Glycero-3-phosphoethanolamine exchange | sn-Glycero-3-phosphoethanolamine + sn-Glycero-3-phosphoethanolamine → | extracellular | - | - | -
EX_g3pg(e): Glycerophosphoglycerol exchange | Glycerophosphoglycerol + Glycerophosphoglycerol → | extracellular | - | - | -
EX_g3pi(e): sn-Glycero-3-phospho-1-inositol exchange | sn-Glycero-3-phospho-1-inositol + sn-Glycero-3-phospho-1-inositol → | extracellular | - | - | -
EX_g3ps(e): Glycerophosphoserine exchange | Glycerophosphoserine + Glycerophosphoserine → | extracellular | - | - | -
EX_gACT(e): gamma-actinorhodin exchange | gamma-actinorhodin + gamma-actinorhodin → | extracellular | - | - | -
EX_gal(e): D-Galactose exchange | D-Galactose + D-Galactose → | extracellular | - | - | -
EX_galctn-D(e): D-Galactonate exchange | D-Galactonate + D-Galactonate → | extracellular | - | - | -
EX_ggl(e): galactosylglycerol exchange | Galactosylglycerol + Galactosylglycerol → | extracellular | - | - | -
EX_glc(e): D-Glucose exchange | D-Glucose + D-Glucose ⇌ | extracellular | - | - | -
EX_glcn(e): D-Gluconate exchange | D-Gluconate + D-Gluconate → | extracellular | - | - | -
EX_glcr(e): D-Glucarate exchange | D-Glucarate + D-Glucarate → | extracellular | - | - | -
EX_gln-L(e): L-Glutamine exchange | L-Glutamine + L-Glutamine → | extracellular | - | - | -
EX_glu-L(e): L-Glutamate exchange | L-Glutamate + L-Glutamate → | extracellular | - | - | -
EX_gly(e): Glycine exchange | Glycine + Glycine → | extracellular | - | - | -
EX_glyald(e): D-Glyceraldehyde exchange | D-Glyceraldehyde + D-Glyceraldehyde → | extracellular | - | - | -
EX_glyb(e): Glycine betaine exchange | Glycine betaine + Glycine betaine → | extracellular | - | - | -
EX_glyc(e): Glycerol exchange | Glycerol + Glycerol → | extracellular | - | - | -
EX_glyc3p(e): Glycerol 3-phosphate exchange | Glycerol 3-phosphate + Glycerol 3-phosphate → | extracellular | - | - | -
EX_glyclt(e): Glycolate exchange | Glycolate + Glycolate → | extracellular | - | - | -
EX_glyc-R(e): (R)-Glycerate exchange | (R)-Glycerate + (R)-Glycerate → | extracellular | - | - | -
EX_gmp(e): GMP exchange | GMP + GMP → | extracellular | - | - | -
EX_gsn(e): Guanosine exchange | Guanosine + Guanosine → | extracellular | - | - | -
EX_gua(e): Guanine exchange | Guanine + Guanine → | extracellular | - | - | -
EX_h(e): H+ exchange | H+ + H+ ⇌ | extracellular | - | - | -
EX_h2o(e): H2O exchange | H2O + H2O ⇌ | extracellular | - | - | -
EX_h2o2(e): Hydrogen peroxide exchange | Hydrogen peroxide + Hydrogen peroxide → | extracellular | - | - | -
EX_h2s(e): Hydrogen sulfide exchange | Hydrogen sulfide + Hydrogen sulfide → | extracellular | - | - | -
EX_his-L(e): L-Histidine exchange | L-Histidine + L-Histidine → | extracellular | - | - | -
EX_hom-L(e): L-Homoserine exchange | L-Homoserine + L-Homoserine → | extracellular | - | - | -
EX_idon-L(e): L-Idonate exchange | L-Idonate + L-Idonate → | extracellular | - | - | -
EX_ile-L(e): L-Isoleucine exchange | L-Isoleucine + L-Isoleucine → | extracellular | - | - | -
EX_imp(e): IMP exchange | IMP + IMP → | extracellular | - | - | -
EX_indole(e): Indole exchange | Indole + Indole → | extracellular | - | - | -
EX_inost(e): myo-Inositol exchange | myo-Inositol + myo-Inositol → | extracellular | - | - | -
EX_ins(e): Inosine exchange | Inosine + Inosine → | extracellular | - | - | -
EX_k(e): K+ exchange | potassium + potassium ⇌ | extracellular | - | - | -
EX_lac-D(e): D-lactate exchange | D-Lactate + D-Lactate → | extracellular | - | - | -
EX_lac-L(e): L-Lactate exchange | L-Lactate + L-Lactate → | extracellular | - | - | -
EX_LalaDglu(e): L-alanine-D-glutamate exchange | L-alanine-D-glutamate + L-alanine-D-glutamate → | extracellular | - | - | -
EX_lcts(e): Lactose exchange | Lactose + Lactose → | extracellular | - | - | -
EX_leu-L(e): L-Leucine exchange | L-Leucine + L-Leucine → | extracellular | - | - | -
EX_lipoate(e): Lipoate exchange | Lipoate + Lipoate → | extracellular | - | - | -
EX_lys-L(e): L-Lysine exchange | L-Lysine + L-Lysine → | extracellular | - | - | -
EX_lyx-L(e): L-Lyxose exchange | L-Lyxose + L-Lyxose → | extracellular | - | - | -
EX_mal-L(e): L-Malate exchange | L-Malate + L-Malate → | extracellular | - | - | -
EX_malt(e): Maltose exchange | Maltose + Maltose → | extracellular | - | - | -
EX_malthp(e): Maltoheptaose exchange | Maltoheptaose + Maltoheptaose → | extracellular | - | - | -
EX_malthx(e): Maltohexaose exchange | Maltohexaose + Maltohexaose → | extracellular | - | - | -
EX_maltpt(e): Maltopentaose exchange | Maltopentaose + Maltopentaose → | extracellular | - | - | -
EX_malttr(e): Maltotriose exchange | Maltotriose + Maltotriose → | extracellular | - | - | -
EX_maltttr(e): Maltotetraose exchange | Maltotetraose + Maltotetraose → | extracellular | - | - | -
EX_man(e): D-Mannose exchange | D-Mannose + D-Mannose → | extracellular | - | - | -
EX_melib(e): Melibiose exchange | Melibiose + Melibiose → | extracellular | - | - | -
EX_melt(e): melibiitol exchange | Melibiitol + Melibiitol → | extracellular | - | - | -
EX_meoh(e): methanol exchange | Methanol + Methanol → | extracellular | - | - | -
EX_met-L(e): L-Methionine exchange | L-Methionine + L-Methionine → | extracellular | - | - | -
EX_mg2(e): Mg exchange | magnesium + magnesium ⇌ | extracellular | - | - | -
EX_mn2(e): Mn2+ exchange | Mn2+ + Mn2+ ⇌ | extracellular | - | - | -
EX_mnl(e): D-Mannitol exchange | D-Mannitol + D-Mannitol → | extracellular | - | - | -
EX_mobd(e): Molybdate exchange | Molybdate + Molybdate ⇌ | extracellular | - | - | -
EX_n2o(e): Nitrous oxide exchange | Nitrous oxide + Nitrous oxide → | extracellular | - | - | -
EX_na1(e): Sodium exchange | Sodium + Sodium ⇌ | extracellular | - | - | -
EX_nac(e): Nicotinate exchange | Nicotinate + Nicotinate → | extracellular | - | - | -
EX_nh4(e): Ammonia exchange | Ammonium + Ammonium ⇌ | extracellular | - | - | -
EX_ni2(e): Ni2+ exchange | nickel + nickel ⇌ | extracellular | - | - | -
EX_nmn(e): NMN exchange | NMN + NMN → | extracellular | - | - | -
EX_no(e): Nitric oxide exchange | Nitric oxide + Nitric oxide → | extracellular | - | - | -
EX_no2(e): Nitrite exchange | Nitrite + Nitrite → | extracellular | - | - | -
EX_no3(e): Nitrate exchange | Nitrate + Nitrate → | extracellular | - | - | -
EX_o2(e): O2 exchange | O2 + O2 ⇌ | extracellular | - | - | -
EX_orn(e): Ornithine exchange | Ornithine + Ornithine → | extracellular | - | - | -
EX_orot(e): Orotate exchange | Orotate + Orotate → | extracellular | - | - | -
EX_pacald(e): Phenylacetaldehyde exchange | Phenylacetaldehyde + Phenylacetaldehyde → | extracellular | - | - | -
EX_phe-L(e): L-Phenylalanine exchange | L-Phenylalanine + L-Phenylalanine → | extracellular | - | - | -
EX_pi(e): Phosphate exchange | Phosphate + Phosphate ⇌ | extracellular | - | - | -
EX_pnto-R(e): (R)-Pantothenate exchange | (R)-Pantothenate + (R)-Pantothenate → | extracellular | - | - | -
EX_ppa(e): Propionate exchange | Propionate (n-C3:0) + Propionate (n-C3:0) → | extracellular | - | - | -
EX_pro-L(e): L-Proline exchange | L-Proline + L-Proline → | extracellular | - | - | -
EX_ptrc(e): Putrescine exchange | Putrescine + Putrescine → | extracellular | - | - | -
EX_pydam(e): Pyridoxamine exchange | Pyridoxamine + Pyridoxamine → | extracellular | - | - | -
EX_pydx(e): Pyridoxal exchange | Pyridoxal + Pyridoxal → | extracellular | - | - | -
EX_pydxn(e): Pyridoxine exchange | Pyridoxine + Pyridoxine → | extracellular | - | - | -
EX_pyr(e): Pyruvate exchange | Pyruvate + Pyruvate → | extracellular | - | - | -
EX_raffin(e): raffinose exchange | Raffinose + Raffinose → | extracellular | - | - | -
EX_rib-D(e): D-Ribose exchange | D-Ribose + D-Ribose → | extracellular | - | - | -
EX_rmn(e): L-Rhamnose exchange | L-Rhamnose + L-Rhamnose → | extracellular | - | - | -
EX_salcn(e): Salicin exchange | Salicin + Salicin → | extracellular | - | - | -
EX_sbt-D(e): D-Sorbitol exchange | D-Sorbitol + D-Sorbitol → | extracellular | - | - | -
EX_ser-L(e): L-Serine exchange | L-Serine + L-Serine → | extracellular | - | - | -
EX_skm(e): Shikimate exchange | Shikimate + Shikimate → | extracellular | - | - | -
EX_so4(e): Sulfate exchange | Sulfate + Sulfate ⇌ | extracellular | - | - | -
EX_spmd(e): Spermidine exchange | Spermidine + Spermidine → | extracellular | - | - | -
EX_succ(e): Succinate exchange | Succinate + Succinate → | extracellular | - | - | -
EX_tartr-D(e): D-tartrate exchange | D-tartrate + D-tartrate → | extracellular | - | - | -
EX_taur(e): Taurine exchange | Taurine + Taurine → | extracellular | - | - | -
EX_thm(e): Thiamin exchange | Thiamin + Thiamin → | extracellular | - | - | -
EX_thr-L(e): L-Threonine exchange | L-Threonine + L-Threonine → | extracellular | - | - | -
EX_thym(e): Thymine exchange | Thymine + Thymine → | extracellular | - | - | -
EX_thymd(e): Thymidine exchange | Thymidine + Thymidine → | extracellular | - | - | -
EX_tre(e): Trehalose exchange | Trehalose + Trehalose → | extracellular | - | - | -
EX_trp-L(e): L-Tryptophan exchange | L-Tryptophan + L-Tryptophan → | extracellular | - | - | -
EX_tungs(e): tungstate exchange | tungstate + tungstate ⇌ | extracellular | - | - | -
EX_tyr-L(e): L-Tyrosine exchange | L-Tyrosine + L-Tyrosine → | extracellular | - | - | -
EX_ump(e): UMP exchange | UMP + UMP → | extracellular | - | - | -
EX_ura(e): Uracil exchange | Uracil + Uracil → | extracellular | - | - | -
EX_urea(e): Urea exchange | Urea + Urea → | extracellular | - | - | -
EX_uri(e): Uridine exchange | Uridine + Uridine → | extracellular | - | - | -
EX_val-L(e): L-Valine exchange | L-Valine + L-Valine → | extracellular | - | - | -
EX_vanlt(e): Vanillate exchange | Vanillate + Vanillate → | extracellular | - | - | -
EX_xan(e): Xanthine exchange | Xanthine + Xanthine → | extracellular | - | - | -
EX_xmp(e): Xanthosine 5'-phosphate exchange | Xanthosine 5'-phosphate + Xanthosine 5'-phosphate → | extracellular | - | - | -
EX_xtsn(e): Xanthosine exchange | Xanthosine + Xanthosine → | extracellular | - | - | -
EX_xyl-D(e): D-Xylose exchange | D-Xylose + D-Xylose → | extracellular | - | - | -
EX_xylt(e): Xylitol exchange | Xylitol + Xylitol → | extracellular | - | - | -
EX_zn2(e): Zinc exchange | Zinc + Zinc ⇌ | extracellular | - | - | -